Glycerophospholipid metabolism in Corynebacterium durum F0235
Subsystem of AGORA 1.03 Corynebacterium durum F0235, a genome-scale metabolic model of Corynebacterium durum F0235. It holds 124 reactions and 14 genes.

1. 1-tetradecanoyl-sn-glycerol 3-phosphate O-acyltransferase (n-C12:0), EC 2.3.1.51
   1-acyl-sn-glycerol 3-phosphate(2-) + Dodecanoyl-ACP (n-C12:0ACP) -> acyl carrier protein + 1,2-didodecanoyl-sn-glycerol 3-phosphate  (cytosol)
   Genes: g.29106.CDS.1653 or g.29106.CDS.2548

2. 2-methylbutanoyl-CoA[acyl-carrier-protein] transferase
   2-methylbutanoyl-CoA(4-) + acyl carrier protein <-> 2-methylbutanoyl-ACP,2-methylbutyryl-ACP + CoA  (cytosol)
   Genes: g.29106.CDS.2161

3. 14-methyl-hexa-decanoyl-ACP[acyl-carrier-protein] transferase
   14-methyl-hexa-decanoyl-ACP + CoA <-> acyl carrier protein + fa12coa,Anteiso-C17:0 CoA Anteisoheptadecanoyl-CoA  (cytosol)
   Genes: g.29106.CDS.2161

4. 12-methyl-tetra-decanoyl-ACP[acyl-carrier-protein] transferase
   12-methyl-tetra-decanoyl-ACP + CoA <-> acyl carrier protein + fa4coa,Anteiso-C15:0 CoA Anteisopentadecanoyl-CoA  (cytosol)
   Genes: g.29106.CDS.2161

5. 2-methylpropionyl-CoA[acyl-carrier-protein] transferase
   acyl carrier protein + isobutyryl-CoA(4-) <-> 2-methylpropionyl-ACP,isobutyryl-ACP + CoA  (cytosol)
   Genes: g.29106.CDS.2161

6. 14-methyl-pentadecanoyl-ACP[acyl-carrier-protein] transferase
   14-methyl-pentadecanoyl-ACP + CoA <-> acyl carrier protein + fa6coa,Iso-C16:0 CoA Isohexadecanoyl-CoA  (cytosol)
   Genes: g.29106.CDS.2161

7. 15-methyl-hexa-decanoyl-ACP[acyl-carrier-protein] transferase
   15-methyl-hexa-decanoyl-ACP + CoA <-> acyl carrier protein + fa11coa, Iso-C17:0 CoA Isoheptadecanoyl-CoA  (cytosol)
   Genes: g.29106.CDS.2161

8. 13-methyl-tetra-decanoyl-ACP[acyl-carrier-protein] transferase
   13-methyl-tetra-decanoyl-ACP + CoA <-> acyl carrier protein + fa3coa,Iso-C15:0 CoA Isopentadecanoyl-CoA  (cytosol)
   Genes: g.29106.CDS.2161

9. 12-methyl-tridecanoyl-ACP[acyl-carrier-protein] transferase
   12-methyl-tridecanoyl-ACP + CoA <-> acyl carrier protein + fa1coa,Iso-C14:0 CoA Isotetradecanoyl-CoA  (cytosol)
   Genes: g.29106.CDS.2161

10. 3-methylbutanoyl-CoA[acyl-carrier-protein] transferase
   acyl carrier protein + Isovaleryl-CoA <-> 3-methylbutanoyl-ACP,isovaleryl-ACP + CoA  (cytosol)
   Genes: g.29106.CDS.2161

11. hexadecanoyl-ACP[acyl-carrier-protein] transferase
   CoA + Palmitoyl-ACP (n-C16:0ACP) <-> acyl carrier protein + Palmitoyl-CoA (n-C16:0CoA)  (cytosol)
   Genes: g.29106.CDS.2161

12. stearyl-ACP[acyl-carrier-protein] transferase
   CoA + Octadecanoyl-ACP (n-C18:0ACP) <-> acyl carrier protein + Stearoyl-CoA (n-C18:0CoA)  (cytosol)
   Genes: g.29106.CDS.2161

13. tetradecanoyl-ACP[acyl-carrier-protein] transferase
   CoA + Myristoyl-ACP (n-C14:0ACP) <-> acyl carrier protein + Tetradecanoyl-CoA (n-C14:0CoA)  (cytosol)
   Genes: g.29106.CDS.2161

14. myristoyl-1-acylglycerol-3-phosphate O-acyltransferase
   1-tetradecanoyl-sn-glycerol 3-phosphate + Tetradecanoyl-CoA (n-C14:0CoA) -> CoA + 1,2-ditetradecanoyl-sn-glycerol 3-phosphate  (cytosol)
   Genes: g.29106.CDS.2548 or g.29106.CDS.1653

15. CDP-diacylglycerol synthetase (n-C14:0), EC 2.7.7.41
   CTP + H+ + 1,2-ditetradecanoyl-sn-glycerol 3-phosphate -> CDP-1,2-ditetradecanoylglycerol + Diphosphate  (cytosol)
   Genes: g.29106.CDS.1599

16. Phosphatidylglycerol synthase (n-C14:0)
   CDP-1,2-ditetradecanoylglycerol + Glycerol 3-phosphate -> CMP + H+ + Phosphatidylglycerophosphate (ditetradecanoyl, n-C14:0)  (cytosol)
   Genes: g.29106.CDS.1176 or g.29106.CDS.1076

17. stearoyl-1-acylglycerol-3-phosphate O-acyltransferase
   1-octadecanoyl-sn-glycerol 3-phosphate + Stearoyl-CoA (n-C18:0CoA) -> CoA + 1,2-dioctadecanoyl-sn-glycerol 3-phosphate  (cytosol)
   Genes: g.29106.CDS.1653 or g.29106.CDS.2548

18. CDP-diacylglycerol synthetase (n-C18:0), EC 2.7.7.41
   CTP + H+ + 1,2-dioctadecanoyl-sn-glycerol 3-phosphate -> CDP-1,2-dioctadecanoylglycerol + Diphosphate  (cytosol)
   Genes: g.29106.CDS.1599

19. Phosphatidylglycerol synthase (n-C18:0), EC 2.7.8.5
   CDP-1,2-dioctadecanoylglycerol + Glycerol 3-phosphate -> CMP + H+ + Phosphatidylglycerophosphate (dioctadecanoyl, n-C18:0)  (cytosol)
   Genes: g.29106.CDS.1076 or g.29106.CDS.1176

20. phosphatidylglycerol phosphate phosphatase (n-C18:0), EC 3.1.3.27
   H2O + Phosphatidylglycerophosphate (dioctadecanoyl, n-C18:0) -> Phosphatidylglycerol (dioctadecanoyl, n-C18:0) + phosphate  (cytosol)
   Genes: unknown gene

21. stearoyl-cardiolipin synthase
   2 Phosphatidylglycerol (dioctadecanoyl, n-C18:0) <-> cardiolipin (tetraoctadecanoyl, n-C18:0) + Glycerol  (cytosol)
   Genes: g.29106.CDS.2122

22. myristoyl-cardiolipin synthase
   2 Phosphatidylglycerol (ditetradecanoyl, n-C14:0) <-> cardiolipin (tetratetradecanoyl, n-C14:0) + Glycerol  (cytosol)
   Genes: g.29106.CDS.2122

23. palmitoyl-cardiolipin synthase
   2 Phosphatidylglycerol (dihexadecanoyl, n-C16:0) <-> cardiolipin (tetrahexadecanoyl, n-C16:0) + Glycerol  (cytosol)
   Genes: g.29106.CDS.2122

24. anteisopentadecanoyl-cardiolipin synthase
   2 Phosphatidylglycerol (12-methyl-tetradecanoyl, anteiso-C15) <-> cardiolipin (12-methyl-tetradecanoyl, anteiso-C15) + Glycerol  (cytosol)
   Genes: g.29106.CDS.2122

25. anteisoheptadecanoyl-cardiolipin synthase
   2 Phosphatidylglycerol (14-methyl-hexadecanoyl, anteiso-C17) <-> cardiolipin (14-methyl-hexadecanoyl, anteiso-C17) + Glycerol  (cytosol)
   Genes: g.29106.CDS.2122

26. isotetradecanoyl-cardiolipin synthase
   2 Phosphatidylglycerol (12-methyltridecanoyl, iso-C14) <-> cardiolipin (12-methyl-tridecanoyl, iso-C14) + Glycerol  (cytosol)
   Genes: g.29106.CDS.2122

27. isopentadecanoyl-cardiolipin synthase
   2 Phosphatidylglycerol (13-methyltetradecanoyl, iso-C15) <-> cardiolipin (13-methyl-tetradecanoyl, iso-C15) + Glycerol  (cytosol)
   Genes: g.29106.CDS.2122

28. isohexadecanoyl-cardiolipin synthase
   2 Phosphatidylglycerol (14-methylpentadecanoyl, iso-C16) <-> cardiolipin (14-methyl-pentadecanoyl, iso-C16) + Glycerol  (cytosol)
   Genes: g.29106.CDS.2122

29. isoheptadecanoyl-cardiolipin synthase
   2 Phosphatidylglycerol (15-methyl-hexadecanoyl, iso-C17) <-> cardiolipin (15-methyl-hexadecanoyl, iso-C17) + Glycerol  (cytosol)
   Genes: g.29106.CDS.2122

30. Glycerol Kinase, EC 2.7.1.30
   ATP + Glycerol -> ADP + Glycerol 3-phosphate + H+  (cytosol)
   Genes: g.29106.CDS.2085

31. glycerol-3-phosphate acyltransferase (C18:0), EC 2.3.1.15
   Glycerol 3-phosphate + Octadecanoyl-ACP (n-C18:0ACP) -> 1-octadecanoyl-sn-glycerol 3-phosphate + acyl carrier protein  (cytosol)

32. 1-octadecanoyl-sn-glycerol 3-phosphate O-acyltransferase (n-C18:0), EC 2.3.1.51
   1-octadecanoyl-sn-glycerol 3-phosphate + Octadecanoyl-ACP (n-C18:0ACP) -> acyl carrier protein + 1,2-dioctadecanoyl-sn-glycerol 3-phosphate  (cytosol)
   Genes: g.29106.CDS.2548 or g.29106.CDS.1653

33. Lysophospholipase L1 (2-acylglycerophosphotidate, n-C18:0)
   1-octadecanoyl-sn-glycerol 3-phosphate + H2O -> Glycerol 3-phosphate + H+ + octadecanoate (n-C18:0)  (cytosol)
   Genes: g.29106.CDS.2194 or g.29106.CDS.980

34. anteisoheptadecanoyl-glycerol-3-phosphate O-acyltransferase
   fa12coa,Anteiso-C17:0 CoA Anteisoheptadecanoyl-CoA + Glycerol 3-phosphate -> 1-anteisoheptadecanoyl-sn-glycerol 3-phosphate (14-methyl-hexadecanoyl, anteiso-C17) + CoA  (cytosol)
   Genes: unknown gene

35. anteisoheptadecanoyl-1-acylglycerol-3-phosphate O-acyltransferase
   1-anteisoheptadecanoyl-sn-glycerol 3-phosphate (14-methyl-hexadecanoyl, anteiso-C17) + fa12coa,Anteiso-C17:0 CoA Anteisoheptadecanoyl-CoA -> CoA + 1,2-dianteisoheptadecanoyl-sn-glycerol 3-phosphate (14-methyl-hexadecanoyl, anteiso-C17)  (cytosol)
   Genes: g.29106.CDS.1653 or g.29106.CDS.2548

36. anteisoheptadecanoyl-phosphatidate cytidylyltransferase
   CTP + H+ + 1,2-dianteisoheptadecanoyl-sn-glycerol 3-phosphate (14-methyl-hexadecanoyl, anteiso-C17) -> CDP-1,2-dianteisoheptadecanoylglycerol (14-methyl-hexadecanoyl, anteiso-C17) + Diphosphate  (cytosol)
   Genes: g.29106.CDS.1599

37. anteisoheptadecanoyl-CDPdiacylglycerolsn-glycerol-3-phosphate 3-phosphatidyltransferase
   CDP-1,2-dianteisoheptadecanoylglycerol (14-methyl-hexadecanoyl, anteiso-C17) + Glycerol 3-phosphate -> CMP + H+ + Phosphatidylglycerophosphate (14-methyl-hexadecanoyl, anteiso-C17)  (cytosol)
   Genes: g.29106.CDS.1176 or g.29106.CDS.1076

38. anteisoheptadecanoyl-Phosphatidylglycerophosphate phosphohydrolase
   H2O + Phosphatidylglycerophosphate (14-methyl-hexadecanoyl, anteiso-C17) -> Phosphatidylglycerol (14-methyl-hexadecanoyl, anteiso-C17) + phosphate  (cytosol)
   Genes: unknown gene

39. anteisoheptadecanoyl-CDPdiacylglycerol-serine O-phosphatidyltransferase
   CDP-1,2-dianteisoheptadecanoylglycerol (14-methyl-hexadecanoyl, anteiso-C17) + L-serine -> CMP + H+ + Phosphatidylserine (14-methyl-hexadecanoyl, anteiso-C17)  (cytosol)
   Genes: unknown gene

40. anteisoheptadecanoyl-phosphatidylserine decarboxylase
   H+ + Phosphatidylserine (14-methyl-hexadecanoyl, anteiso-C17) -> CO2 + Phosphatidylethanolamine (14-methyl-hexadecanoyl, anteiso-C17)  (cytosol)
   Genes: unknown gene

41. isoheptadecanoyl-glycerol-3-phosphate O-acyltransferase
   Glycerol 3-phosphate + fa11coa, Iso-C17:0 CoA Isoheptadecanoyl-CoA -> 1-isoheptadecanoyl-sn-glycerol 3-phosphate (15-methyl-hexadecanoyl, iso-C17) + CoA  (cytosol)
   Genes: unknown gene

42. isoheptadecanoyl-1-acylglycerol-3-phosphate O-acyltransferase
   1-isoheptadecanoyl-sn-glycerol 3-phosphate (15-methyl-hexadecanoyl, iso-C17) + fa11coa, Iso-C17:0 CoA Isoheptadecanoyl-CoA -> CoA + 1,2-diisoheptadecanoyl-sn-glycerol 3-phosphate (15-methyl-hexadecanoyl, iso-C17)  (cytosol)
   Genes: g.29106.CDS.1653 or g.29106.CDS.2548

43. isoheptadecanoyl-phosphatidate cytidylyltransferase
   CTP + H+ + 1,2-diisoheptadecanoyl-sn-glycerol 3-phosphate (15-methyl-hexadecanoyl, iso-C17) -> CDP-1,2-diisoheptadecanoylglycerol (15-methyl-hexadecanoyl, iso-C17) + Diphosphate  (cytosol)
   Genes: g.29106.CDS.1599

44. isoheptadecanoyl-CDPdiacylglycerolsn-glycerol-3-phosphate 3-phosphatidyltransferase
   CDP-1,2-diisoheptadecanoylglycerol (15-methyl-hexadecanoyl, iso-C17) + Glycerol 3-phosphate -> CMP + H+ + Phosphatidylglycerophosphate (15-methyl-hexadecanoyl, iso-C17)  (cytosol)
   Genes: g.29106.CDS.1176 or g.29106.CDS.1076

45. isoheptadecanoyl-Phosphatidylglycerophosphate phosphohydrolase
   H2O + Phosphatidylglycerophosphate (15-methyl-hexadecanoyl, iso-C17) -> Phosphatidylglycerol (15-methyl-hexadecanoyl, iso-C17) + phosphate  (cytosol)
   Genes: unknown gene

46. isoheptadecanoyl-CDPdiacylglycerol-serine O-phosphatidyltransferase
   CDP-1,2-diisoheptadecanoylglycerol (15-methyl-hexadecanoyl, iso-C17) + L-serine -> CMP + H+ + Phosphatidylserine (15-methyl-hexadecanoyl, iso-C17)  (cytosol)
   Genes: unknown gene

47. isoheptadecanoyl-phosphatidylserine decarboxylase
   H+ + Phosphatidylserine (15-methyl-hexadecanoyl, iso-C17) -> CO2 + Phosphatidylethanolamine (15-methyl-hexadecanoyl, iso-C17)  (cytosol)
   Genes: unknown gene

48. Glycerol-3-Phosphate Dehydrogenase (NAD), EC 1.1.1.8, 1.1.1.94
   Glycerol 3-phosphate + NAD+ <-> Dihydroxyacetone phosphate + H+ + NADH  (cytosol)
   Genes: g.29106.CDS.326 or g.29106.CDS.326

49. glycerol-3-phosphate dehydrogenase (NADP), EC 1.1.1.94
   Glycerol 3-phosphate + NADP+ <-> Dihydroxyacetone phosphate + H+ + NADPH  (cytosol)
   Genes: g.29106.CDS.326 or g.29106.CDS.326

50. Phosphatidylglycerol synthase (n-C12:0), EC 2.7.8.5
   CDP-1,2-didodecanoylglycerol + Glycerol 3-phosphate -> CMP + H+ + Phosphatidylglycerophosphate (didodecanoyl, n-C12:0)  (cytosol)
   Genes: g.29106.CDS.1076 or g.29106.CDS.1176

51. Phosphatidylglycerol synthase (n-C14:1)
   CDP-1,2-ditetradec-7-enoylglycerol + Glycerol 3-phosphate -> CMP + H+ + Phosphatidylglycerophosphate (ditetradec-7-enoyl, n-C14:1)  (cytosol)
   Genes: g.29106.CDS.1076 or g.29106.CDS.1176

52. Phosphatidylglycerol synthase (n-C16:0), EC 2.7.8.5
   CDP-1,2-dihexadecanoylglycerol + Glycerol 3-phosphate -> CMP + H+ + Phosphatidylglycerophosphate (dihexadecanoyl, n-C16:0)  (cytosol)
   Genes: g.29106.CDS.1076 or g.29106.CDS.1176

53. Phosphatidylglycerol synthase (n-C16:1), EC 2.7.8.5
   CDP-1,2-dihexadec-9-enoylglycerol + Glycerol 3-phosphate -> CMP + H+ + Phosphatidylglycerophosphate (dihexadec-9-enoyl, n-C16:1)  (cytosol)
   Genes: g.29106.CDS.1176 or g.29106.CDS.1076

54. Phosphatidylglycerol synthase (n-C18:1), EC 2.7.8.5
   CDP-1,2-dioctadec-11-enoylglycerol + Glycerol 3-phosphate -> CMP + H+ + Phosphatidylglycerophosphate (dioctadec-11-enoyl, n-C18:1)  (cytosol)
   Genes: g.29106.CDS.1076 or g.29106.CDS.1176

55. anteisopentadecanoyl-CDPdiacylglycerolsn-glycerol-3-phosphate 3-phosphatidyltransferase
   CDP-1,2-dianteisopentadecanoylglycerol (12-methyl-tetradecanoyl, anteiso-C15) + Glycerol 3-phosphate -> CMP + H+ + Phosphatidylglycerophosphate (12-methyl-tetradecanoyl, anteiso-C15)  (cytosol)
   Genes: g.29106.CDS.1076 or g.29106.CDS.1176

56. isotetradecanoyl-CDPdiacylglycerolsn-glycerol-3-phosphate 3-phosphatidyltransferase
   CDP-1,2-diisotetradecanoylglycerol (12-methyl-tridecanoyl, iso-C14) + Glycerol 3-phosphate -> CMP + H+ + Phosphatidylglycerophosphate (12-methyltridecanoyl, iso-C14)  (cytosol)
   Genes: g.29106.CDS.1076 or g.29106.CDS.1176

57. isopentadecanoyl-CDPdiacylglycerolsn-glycerol-3-phosphate 3-phosphatidyltransferase
   CDP-1,2-diisopentadecanoylglycerol (13-methyl-tetradecanoyl, iso-C15) + Glycerol 3-phosphate -> CMP + H+ + Phosphatidylglycerophosphate (13-methyltetradecanoyl, iso-C15)  (cytosol)
   Genes: g.29106.CDS.1176 or g.29106.CDS.1076

58. isohexadecanoyl-CDPdiacylglycerolsn-glycerol-3-phosphate 3-phosphatidyltransferase
   CDP-1,2-diisohexadecanoylglycerol (14-methyl-pentadecanoyl, iso-C16) + Glycerol 3-phosphate -> CMP + H+ + Phosphatidylglycerophosphate (14-methylpentadecanoyl, iso-C16)  (cytosol)
   Genes: g.29106.CDS.1076 or g.29106.CDS.1176

59. Phosphatidylserine syntase (n-C18:0), EC 2.7.8.8
   CDP-1,2-dioctadecanoylglycerol + L-serine -> CMP + H+ + phosphatidylserine (dioctadecanoyl, n-C18:0)  (cytosol)
   Genes: unknown gene

60. Phosphatidylserine decarboxylase (n-C18:0), EC 4.1.1.65
   H+ + phosphatidylserine (dioctadecanoyl, n-C18:0) -> CO2 + phosphatidylethanolamine (dioctadecanoyl, n-C18:0)  (cytosol)
   Genes: unknown gene

61. palmitoyl-1-acylglycerol-3-phosphate O-acyltransferase
   1-hexadecanoyl-sn-glycerol 3-phosphate + Palmitoyl-CoA (n-C16:0CoA) -> CoA + 1,2-dihexadecanoyl-sn-glycerol 3-phosphate  (cytosol)
   Genes: g.29106.CDS.2548 or g.29106.CDS.1653

62. CDP-diacylglycerol synthetase (n-C16:0), EC 2.7.7.41
   CTP + H+ + 1,2-dihexadecanoyl-sn-glycerol 3-phosphate -> CDP-1,2-dihexadecanoylglycerol + Diphosphate  (cytosol)
   Genes: g.29106.CDS.1599

63. isotetradecanoyl-1-acylglycerol-3-phosphate O-acyltransferase
   1-isotetradecanoyl-sn-glycerol 3-phosphate (12-methyl-tridecanoyl, iso-C14) + fa1coa,Iso-C14:0 CoA Isotetradecanoyl-CoA -> CoA + H+ + 1,2-diisotetradecanoyl-sn-glycerol 3-phosphate (12-methyl-tridecanoyl, iso-C14)  (cytosol)
   Genes: g.29106.CDS.1653 or g.29106.CDS.2548

64. isotetradecanoyl-phosphatidate cytidylyltransferase
   CTP + H+ + 1,2-diisotetradecanoyl-sn-glycerol 3-phosphate (12-methyl-tridecanoyl, iso-C14) -> CDP-1,2-diisotetradecanoylglycerol (12-methyl-tridecanoyl, iso-C14) + Diphosphate  (cytosol)
   Genes: g.29106.CDS.1599

65. isopentadecanoyl-1-acylglycerol-3-phosphate O-acyltransferase
   1-isopentadecanoyl-sn-glycerol 3-phosphate (13-methyl-tetradecanoyl, iso-C15) + fa3coa,Iso-C15:0 CoA Isopentadecanoyl-CoA -> CoA + H+ + 1,2-diisopentadecanoyl-sn-glycerol 3-phosphate (13-methyl-tetradecanoyl, iso-C15)  (cytosol)
   Genes: g.29106.CDS.2548 or g.29106.CDS.1653

66. isopentadecanoyl-phosphatidate cytidylyltransferase
   CTP + H+ + 1,2-diisopentadecanoyl-sn-glycerol 3-phosphate (13-methyl-tetradecanoyl, iso-C15) -> CDP-1,2-diisopentadecanoylglycerol (13-methyl-tetradecanoyl, iso-C15) + Diphosphate  (cytosol)
   Genes: g.29106.CDS.1599

67. isohexadecanoyl-1-acylglycerol-3-phosphate O-acyltransferase
   1-isohexadecanoyl-sn-glycerol 3-phosphate (14-methyl-pentadecanoyl, iso-C16) + fa6coa,Iso-C16:0 CoA Isohexadecanoyl-CoA -> CoA + H+ + 1,2-diisohexadecanoyl-sn-glycerol 3-phosphate (14-methyl-pentadecanoyl, iso-C16)  (cytosol)
   Genes: g.29106.CDS.1653 or g.29106.CDS.2548

68. isohexadecanoyl-phosphatidate cytidylyltransferase
   CTP + H+ + 1,2-diisohexadecanoyl-sn-glycerol 3-phosphate (14-methyl-pentadecanoyl, iso-C16) -> CDP-1,2-diisohexadecanoylglycerol (14-methyl-pentadecanoyl, iso-C16) + Diphosphate  (cytosol)
   Genes: g.29106.CDS.1599

69. anteisopentadecanoyl-1-acylglycerol-3-phosphate O-acyltransferase
   1-anteisopentadecanoyl-sn-glycerol 3-phosphate (12-methyl-tetradecanoyl, anteiso-C15) + fa4coa,Anteiso-C15:0 CoA Anteisopentadecanoyl-CoA -> CoA + H+ + 1,2-dianteisopentadecanoyl-sn-glycerol 3-phosphate (12-methyl-tetradecanoyl, anteiso-C15)  (cytosol)
   Genes: g.29106.CDS.1653 or g.29106.CDS.2548

70. anteisopentadecanoyl-phosphatidate cytidylyltransferase
   CTP + H+ + 1,2-dianteisopentadecanoyl-sn-glycerol 3-phosphate (12-methyl-tetradecanoyl, anteiso-C15) -> CDP-1,2-dianteisopentadecanoylglycerol (12-methyl-tetradecanoyl, anteiso-C15) + Diphosphate  (cytosol)
   Genes: g.29106.CDS.1599

71. CDP-diacylglycerol synthetase (n-C12:0), EC 2.7.7.41
   CTP + H+ + 1,2-didodecanoyl-sn-glycerol 3-phosphate -> CDP-1,2-didodecanoylglycerol + Diphosphate  (cytosol)
   Genes: g.29106.CDS.1599

72. 1-tetradecanoyl-sn-glycerol 3-phosphate O-acyltransferase (n-C14:0), EC 2.3.1.51
   1-tetradecanoyl-sn-glycerol 3-phosphate + Myristoyl-ACP (n-C14:0ACP) -> acyl carrier protein + 1,2-ditetradecanoyl-sn-glycerol 3-phosphate  (cytosol)
   Genes: g.29106.CDS.1653 or g.29106.CDS.2548

73. 1-tetradec-7-enoyl-sn-glycerol 3-phosphate O-acyltransferase (n-C14:1), EC 2.3.1.51
   1-tetradec-7-enoyl-sn-glycerol 3-phosphate + cis-tetradec-7-enoyl-[acyl-carrier protein] (n-C14:1) -> acyl carrier protein + 1,2-ditetradec-7-enoyl-sn-glycerol 3-phosphate  (cytosol)
   Genes: g.29106.CDS.1653 or g.29106.CDS.2548

74. CDP-diacylglycerol synthetase (n-C14:1), EC 2.7.7.41
   CTP + H+ + 1,2-ditetradec-7-enoyl-sn-glycerol 3-phosphate -> CDP-1,2-ditetradec-7-enoylglycerol + Diphosphate  (cytosol)
   Genes: g.29106.CDS.1599

75. 1-hexadecanoyl-sn-glycerol 3-phosphate O-acyltransferase (n-C16:0), EC 2.3.1.51
   1-hexadecanoyl-sn-glycerol 3-phosphate + Palmitoyl-ACP (n-C16:0ACP) -> acyl carrier protein + 1,2-dihexadecanoyl-sn-glycerol 3-phosphate  (cytosol)
   Genes: g.29106.CDS.2548 or g.29106.CDS.1653

76. 1-hexadec-7-enoyl-sn-glycerol 3-phosphate O-acyltransferase (n-C16:1), EC 2.3.1.51
   1-hexadec-9-enoyl-sn-glycerol 3-phosphate + cis-hexadec-9-enoyl-[acyl-carrier protein] (n-C16:1) -> acyl carrier protein + 1,2-dihexadec-9-enoyl-sn-glycerol 3-phosphate  (cytosol)
   Genes: g.29106.CDS.1653 or g.29106.CDS.2548

77. CDP-diacylglycerol synthetase (n-C16:1), EC 2.7.7.41
   CTP + H+ + 1,2-dihexadec-9-enoyl-sn-glycerol 3-phosphate -> CDP-1,2-dihexadec-9-enoylglycerol + Diphosphate  (cytosol)
   Genes: g.29106.CDS.1599

78. 1-octadec-7-enoyl-sn-glycerol 3-phosphate O-acyltransferase (n-C18:1), EC 2.3.1.51
   1-octadec-11-enoyl-sn-glycerol 3-phosphate + cis-octadec-11-enoyl-[acyl-carrier protein] (n-C18:1) -> acyl carrier protein + 1,2-dioctadec-11-enoyl-sn-glycerol 3-phosphate  (cytosol)
   Genes: g.29106.CDS.1653 or g.29106.CDS.2548

79. CDP-diacylglycerol synthetase (n-C18:1), EC 2.7.7.41
   CTP + H+ + 1,2-dioctadec-11-enoyl-sn-glycerol 3-phosphate -> CDP-1,2-dioctadec-11-enoylglycerol + Diphosphate  (cytosol)
   Genes: g.29106.CDS.1599

80. Glycerophosphodiester Phosphodiesterase (Glycerophosphocholine), EC 3.1.4.2, 3.1.4.46
   sn-Glycero-3-phosphocholine + H2O -> Choline + Glycerol 3-phosphate + H+  (cytosol)
   Genes: g.29106.CDS.1419 or g.29106.CDS.2327

81. Lysophospholipase L1 (2-acylglycerophosphotidate, n-C12:0)
   1-acyl-sn-glycerol 3-phosphate(2-) + H2O -> laurate + Glycerol 3-phosphate + H+  (cytosol)
   Genes: g.29106.CDS.2194 or g.29106.CDS.980

82. Lysophospholipase L1 (2-acylglycerophosphotidate, n-C14:0)
   1-tetradecanoyl-sn-glycerol 3-phosphate + H2O -> Glycerol 3-phosphate + H+ + tetradecanoate (n-C14:0)  (cytosol)
   Genes: g.29106.CDS.980 or g.29106.CDS.2194

83. Lysophospholipase L1 (2-acylglycerophosphotidate, n-C14:1)
   1-tetradec-7-enoyl-sn-glycerol 3-phosphate + H2O -> Glycerol 3-phosphate + H+ + tetradecenoate (n-C14:1)  (cytosol)
   Genes: g.29106.CDS.980 or g.29106.CDS.2194

84. Lysophospholipase L1 (2-acylglycerophosphotidate, n-C16:0)
   1-hexadecanoyl-sn-glycerol 3-phosphate + H2O -> Glycerol 3-phosphate + H+ + Hexadecanoate (n-C16:0)  (cytosol)
   Genes: g.29106.CDS.2194 or g.29106.CDS.980

85. Lysophospholipase L1 (2-acylglycerophosphotidate, n-C16:1)
   1-hexadec-9-enoyl-sn-glycerol 3-phosphate + H2O -> Glycerol 3-phosphate + H+ + Hexadecenoate (n-C16:1)  (cytosol)
   Genes: g.29106.CDS.980 or g.29106.CDS.2194

86. Lysophospholipase L1 (2-acylglycerophosphotidate, n-C18:1)
   1-octadec-11-enoyl-sn-glycerol 3-phosphate + H2O -> Glycerol 3-phosphate + H+ + octadecenoate (n-C18:1)  (cytosol)
   Genes: g.29106.CDS.2194 or g.29106.CDS.980

87. Lysophospholipase L1 (2-acylglycerophosphoethanolamine, n-C12:0)
   1-Acyl-sn-glycero-3-phosphoethanolamine (n-C12:0) + H2O -> laurate + sn-Glycero-3-phosphoethanolamine + H+  (cytosol)
   Genes: g.29106.CDS.2194 or g.29106.CDS.980

88. Glycerophosphodiester phosphodiesterase (Glycerophosphoethanolamine), EC 3.1.4.2, 3.1.4.46
   sn-Glycero-3-phosphoethanolamine + H2O -> Ethanolamine + Glycerol 3-phosphate + H+  (cytosol)
   Genes: g.29106.CDS.1419 or g.29106.CDS.2327

89. Lysophospholipase L1 (2-acylglycerophosphoethanolamine, n-C14:0)
   1-Acyl-sn-glycero-3-phosphoethanolamine (n-C14:0) + H2O -> sn-Glycero-3-phosphoethanolamine + H+ + tetradecanoate (n-C14:0)  (cytosol)
   Genes: g.29106.CDS.2194 or g.29106.CDS.980

90. Lysophospholipase L1 (2-acylglycerophosphoethanolamine, n-C14:1)
   1-Acyl-sn-glycero-3-phosphoethanolamine (n-C14:1) + H2O -> sn-Glycero-3-phosphoethanolamine + H+ + tetradecenoate (n-C14:1)  (cytosol)
   Genes: g.29106.CDS.980 or g.29106.CDS.2194

91. Lysophospholipase L1 (2-acylglycerophosphoethanolamine, n-C16:0)
   1-Acyl-sn-glycero-3-phosphoethanolamine (n-C16:0) + H2O -> sn-Glycero-3-phosphoethanolamine + H+ + Hexadecanoate (n-C16:0)  (cytosol)
   Genes: g.29106.CDS.980 or g.29106.CDS.2194

92. Lysophospholipase L1 (2-acylglycerophosphoethanolamine, n-C16:1)
   1-Acyl-sn-glycero-3-phosphoethanolamine (n-C16:1) + H2O -> sn-Glycero-3-phosphoethanolamine + H+ + Hexadecenoate (n-C16:1)  (cytosol)
   Genes: g.29106.CDS.2194 or g.29106.CDS.980

93. Lysophospholipase L1 (2-acylglycerophosphoethanolamine, n-C18:0)
   1-Acyl-sn-glycero-3-phosphoethanolamine (n-C18:0) + H2O -> sn-Glycero-3-phosphoethanolamine + H+ + octadecanoate (n-C18:0)  (cytosol)
   Genes: g.29106.CDS.2194 or g.29106.CDS.980

94. Lysophospholipase L1 (2-acylglycerophosphoethanolamine, n-C18:1)
   1-Acyl-sn-glycero-3-phosphoethanolamine (n-C18:1) + H2O -> sn-Glycero-3-phosphoethanolamine + H+ + octadecenoate (n-C18:1)  (cytosol)
   Genes: g.29106.CDS.980 or g.29106.CDS.2194

95. Lysophospholipase L1 (2-acylglycerophosphoglycerol, n-C12:0)
   1-Acyl-sn-glycero-3-phosphoglycerol (n-C12:0) + H2O -> laurate + Glycerophosphoglycerol + H+  (cytosol)
   Genes: g.29106.CDS.2194 or g.29106.CDS.980

96. Glycerophosphodiester phosphodiesterase (Glycerophosphoglycerol), EC 3.1.4.46
   Glycerophosphoglycerol + H2O -> Glycerol 3-phosphate + Glycerol + H+  (cytosol)
   Genes: g.29106.CDS.2327 or g.29106.CDS.1419

97. Lysophospholipase L1 (2-acylglycerophosphoglycerol, n-C14:0)
   1-Acyl-sn-glycero-3-phosphoglycerol (n-C14:0) + H2O -> Glycerophosphoglycerol + H+ + tetradecanoate (n-C14:0)  (cytosol)
   Genes: g.29106.CDS.2194 or g.29106.CDS.980

98. Lysophospholipase L1 (2-acylglycerophosphoglycerol, n-C14:1)
   1-Acyl-sn-glycero-3-phosphoglycerol (n-C14:1) + H2O -> Glycerophosphoglycerol + H+ + tetradecenoate (n-C14:1)  (cytosol)
   Genes: g.29106.CDS.2194 or g.29106.CDS.980

99. Lysophospholipase L1 (2-acylglycerophosphoglycerol, n-C16:0)
   1-Acyl-sn-glycero-3-phosphoglycerol (n-C16:0) + H2O -> Glycerophosphoglycerol + H+ + Hexadecanoate (n-C16:0)  (cytosol)
   Genes: g.29106.CDS.980 or g.29106.CDS.2194

100. Lysophospholipase L1 (2-acylglycerophosphoglycerol, n-C16:1)
   1-Acyl-sn-glycero-3-phosphoglycerol (n-C16:1) + H2O -> Glycerophosphoglycerol + H+ + Hexadecenoate (n-C16:1)  (cytosol)
   Genes: g.29106.CDS.980 or g.29106.CDS.2194

101. Lysophospholipase L1 (2-acylglycerophosphoglycerol, n-C18:0)
   1-Acyl-sn-glycero-3-phosphoglycerol (n-C18:0) + H2O -> Glycerophosphoglycerol + H+ + octadecanoate (n-C18:0)  (cytosol)
   Genes: g.29106.CDS.980 or g.29106.CDS.2194

102. Lysophospholipase L1 (2-acylglycerophosphoglycerol, n-C18:1)
   1-Acyl-sn-glycero-3-phosphoglycerol (n-C18:1) + H2O -> Glycerophosphoglycerol + H+ + octadecenoate (n-C18:1)  (cytosol)
   Genes: g.29106.CDS.2194 or g.29106.CDS.980

103. Lysophospholipase L2 (2-acylglycerophosphotidate, n-C12:0), EC 3.1.1.5
   2-dodecanoyl-sn-glycerol 3-phosphate + H2O -> laurate + Glycerol 3-phosphate + 2 H+  (cytosol)
   Genes: g.29106.CDS.2194 or g.29106.CDS.980

104. Lysophospholipase L2 (2-acylglycerophosphotidate, n-C14:0), EC 3.1.1.5
   2-tetradecanoyl-sn-glycerol 3-phosphate + H2O -> Glycerol 3-phosphate + 2 H+ + tetradecanoate (n-C14:0)  (cytosol)
   Genes: g.29106.CDS.2194 or g.29106.CDS.980

105. Lysophospholipase L2 (2-acylglycerophosphotidate, n-C14:1), EC 3.1.1.5
   2-tetradec-7-enoyl-sn-glycerol 3-phosphate + H2O -> Glycerol 3-phosphate + 2 H+ + tetradecenoate (n-C14:1)  (cytosol)
   Genes: g.29106.CDS.2194 or g.29106.CDS.980

106. Lysophospholipase L2 (2-acylglycerophosphotidate, n-C16:0), EC 3.1.1.5
   2-hexadecanoyl-sn-glycerol 3-phosphate + H2O -> Glycerol 3-phosphate + 2 H+ + Hexadecanoate (n-C16:0)  (cytosol)
   Genes: g.29106.CDS.980 or g.29106.CDS.2194

107. Lysophospholipase L2 (2-acylglycerophosphotidate, n-C16:1)
   2-hexadec-9-enoyl-sn-glycerol 3-phosphate + H2O -> Glycerol 3-phosphate + 2 H+ + Hexadecenoate (n-C16:1)  (cytosol)
   Genes: g.29106.CDS.2194 or g.29106.CDS.980

108. Lysophospholipase L2 (2-acylglycerophosphotidate, n-C18:0), EC 3.1.1.5
   2-octadecanoyl-sn-glycerol 3-phosphate + H2O -> Glycerol 3-phosphate + 2 H+ + octadecanoate (n-C18:0)  (cytosol)
   Genes: g.29106.CDS.980 or g.29106.CDS.2194

109. Lysophospholipase L2 (2-acylglycerophosphotidate, n-C18:1)
   2-octadec-11-enoyl-sn-glycerol 3-phosphate + H2O -> Glycerol 3-phosphate + 2 H+ + octadecenoate (n-C18:1)  (cytosol)
   Genes: g.29106.CDS.2194 or g.29106.CDS.980

110. Lysophospholipase L2 (2-acylglycerophosphoethanolamine, n-C12:0)
   2-Acyl-sn-glycero-3-phosphoethanolamine (n-C12:0) + H2O -> laurate + sn-Glycero-3-phosphoethanolamine + H+  (cytosol)
   Genes: g.29106.CDS.980 or g.29106.CDS.2194

111. Lysophospholipase L2 (2-acylglycerophosphoethanolamine, n-C14:0)
   2-Acyl-sn-glycero-3-phosphoethanolamine (n-C14:0) + H2O -> sn-Glycero-3-phosphoethanolamine + H+ + tetradecanoate (n-C14:0)  (cytosol)
   Genes: g.29106.CDS.980 or g.29106.CDS.2194

112. Lysophospholipase L2 (2-acylglycerophosphoethanolamine, n-C14:1)
   2-Acyl-sn-glycero-3-phosphoethanolamine (n-C14:1) + H2O -> sn-Glycero-3-phosphoethanolamine + H+ + tetradecenoate (n-C14:1)  (cytosol)
   Genes: g.29106.CDS.2194 or g.29106.CDS.980

113. Lysophospholipase L2 (2-acylglycerophosphoethanolamine, n-C16:0), EC 3.1.1.5
   2-Acyl-sn-glycero-3-phosphoethanolamine (n-C16:0) + H2O -> sn-Glycero-3-phosphoethanolamine + H+ + Hexadecanoate (n-C16:0)  (cytosol)
   Genes: g.29106.CDS.2194 or g.29106.CDS.980

114. Lysophospholipase L2 (2-acylglycerophosphoethanolamine, n-C16:1)
   2-Acyl-sn-glycero-3-phosphoethanolamine (n-C16:1) + H2O -> sn-Glycero-3-phosphoethanolamine + H+ + Hexadecenoate (n-C16:1)  (cytosol)
   Genes: g.29106.CDS.980 or g.29106.CDS.2194

115. Lysophospholipase L2 (2-acylglycerophosphoethanolamine, n-C18:0), EC 3.1.1.5
   2-Acyl-sn-glycero-3-phosphoethanolamine (n-C18:0) + H2O -> sn-Glycero-3-phosphoethanolamine + H+ + octadecanoate (n-C18:0)  (cytosol)
   Genes: g.29106.CDS.980 or g.29106.CDS.2194

116. Lysophospholipase L2 (2-acylglycerophosphoethanolamine, n-C18:1)
   2-Acyl-sn-glycero-3-phosphoethanolamine (n-C18:1) + H2O -> sn-Glycero-3-phosphoethanolamine + H+ + octadecenoate (n-C18:1)  (cytosol)
   Genes: g.29106.CDS.2194 or g.29106.CDS.980

117. Lysophospholipase L2 (2-acylglycerophosphoglycerol, n-C12:0)
   2-Acyl-sn-glycero-3-phosphoglycerol (n-C12:0) + H2O -> laurate + Glycerophosphoglycerol + H+  (cytosol)
   Genes: g.29106.CDS.980 or g.29106.CDS.2194

118. Lysophospholipase L2 (2-acylglycerophosphoglycerol, n-C14:0)
   2-Acyl-sn-glycero-3-phosphoglycerol (n-C14:0) + H2O -> Glycerophosphoglycerol + H+ + tetradecanoate (n-C14:0)  (cytosol)
   Genes: g.29106.CDS.980 or g.29106.CDS.2194

119. Lysophospholipase L2 (2-acylglycerophosphoglycerol, n-C14:1)
   2-Acyl-sn-glycero-3-phosphoglycerol (n-C14:1) + H2O -> Glycerophosphoglycerol + H+ + tetradecenoate (n-C14:1)  (cytosol)
   Genes: g.29106.CDS.980 or g.29106.CDS.2194

120. Lysophospholipase L2 (2-acylglycerophosphoglycerol, n-C16:0)
   2-Acyl-sn-glycero-3-phosphoglycerol (n-C16:0) + H2O -> Glycerophosphoglycerol + H+ + Hexadecanoate (n-C16:0)  (cytosol)
   Genes: g.29106.CDS.2194 or g.29106.CDS.980

121. Lysophospholipase L2 (2-acylglycerophosphoglycerol, n-C16:1)
   2-Acyl-sn-glycero-3-phosphoglycerol (n-C16:1) + H2O -> Glycerophosphoglycerol + H+ + Hexadecenoate (n-C16:1)  (cytosol)
   Genes: g.29106.CDS.980 or g.29106.CDS.2194

122. Lysophospholipase L2 (2-acylglycerophosphoglycerol, n-C18:0)
   2-Acyl-sn-glycero-3-phosphoglycerol (n-C18:0) + H2O -> Glycerophosphoglycerol + H+ + octadecanoate (n-C18:0)  (cytosol)
   Genes: g.29106.CDS.980 or g.29106.CDS.2194

123. Lysophospholipase L2 (2-acylglycerophosphoglycerol, n-C18:1)
   2-Acyl-sn-glycero-3-phosphoglycerol (n-C18:1) + H2O -> Glycerophosphoglycerol + H+ + octadecenoate (n-C18:1)  (cytosol)
   Genes: g.29106.CDS.2194 or g.29106.CDS.980

124. Phosphoethanolamine Cytidyltransferase, EC 2.7.7.14
   CTP + O-phosphonatoethanaminium(1-) + H+ -> CDP-ethanolamine(1-) + Diphosphate  (cytosol)
   Genes: g.29106.CDS.1673

Genes: g.29106.CDS.2161, g.29106.CDS.2548, g.29106.CDS.1653, g.29106.CDS.2122, g.29106.CDS.1599, g.29106.CDS.326, g.29106.CDS.2085, g.29106.CDS.1419, g.29106.CDS.2327, g.29106.CDS.2194, g.29106.CDS.980, g.29106.CDS.1673, g.29106.CDS.1076, g.29106.CDS.1176